One subsystem of Lactobacillus acidophilus strain MN-BM-F01 (Tjmoutinho/Lactobacillus), a genome-scale metabolic model of Lactobacillus acidophilus: 10 reactions and 5 genes.
The model file names no subsystems; reactions are grouped by the subsystem or pathway that their identifiers have in BiGG, VMH, KEGG or MetaCyc, so a group may be only a fragment of its pathway.

1. ATP:pantothenate 4'-phosphotransferase, EC 2.7.1.33
   ATP + PAN <-> ADP + H+ + 4-phosphopantothenate  (cytosol)
   Genes: 1579__SBML_DOT!SBML_DOT__peg_._1775 or 1579__SBML_DOT!SBML_DOT__peg_._1775

2. (R)-4'-Phosphopantothenate:L-cysteine ligase, EC 6.3.2.5
   CTP + L-Cysteine + 4-phosphopantothenate -> PPi + CMP + 2 H+ + (R)-4'-Phosphopantothenoyl-L-cysteine  (cytosol)
   Genes: 1579__SBML_DOT!SBML_DOT__peg_._775

3. ATP:pantothenate 4'-phosphotransferase, EC 2.7.1.33
   ATP + N-Pantothenoylcysteine <-> ADP + H+ + (R)-4'-Phosphopantothenoyl-L-cysteine  (cytosol)
   Genes: 1579__SBML_DOT!SBML_DOT__peg_._1775

4. N-[(R)-4'-Phosphopantothenoyl]-L-cysteine carboxy-lyase, EC 4.1.1.36
   H+ + (R)-4'-Phosphopantothenoyl-L-cysteine -> CO2 + Phosphopantetheine  (cytosol)
   Genes: 1579__SBML_DOT!SBML_DOT__peg_._775 and 1579__SBML_DOT!SBML_DOT__peg_._775

5. ATP:pantetheine-4'-phosphate adenylyltransferase, EC 2.7.7.3
   ATP + Phosphopantetheine <-> PPi + Dephospho-CoA  (cytosol)
   Genes: 1579__SBML_DOT!SBML_DOT__peg_._736

6. ATP:dephospho-CoA 3'-phosphotransferase, EC 2.7.1.24
   ATP + Dephospho-CoA -> ADP + CoA + H+  (cytosol)
   Genes: 1579__SBML_DOT!SBML_DOT__peg_._1441

7. ATP:pantothenate 4'-phosphotransferase, EC 2.7.1.33, 2.7.1.34
   ATP + Pantetheine <-> ADP + H+ + Phosphopantetheine  (cytosol)
   Genes: 1579__SBML_DOT!SBML_DOT__peg_._1775

8. (R)-4'-Phosphopantothenate:L-cysteine ligase, EC 6.3.2.5, 6.3.2.51
   ATP + L-Cysteine + 4-phosphopantothenate -> PPi + AMP + 2 H+ + (R)-4'-Phosphopantothenoyl-L-cysteine  (cytosol)
   Genes: 1579__SBML_DOT!SBML_DOT__peg_._775

9. 5,10-Methylenetetrahydrofolate:3-methyl-2-oxobutanoate hydroxymethyltransferase, EC 2.1.2.11
   H2O + 3-Methyl-2-oxobutanoate + 5-10-Methylenetetrahydrofolate <-> Tetrahydrofolate + 2-Dehydropantoate  (cytosol)
   Genes: 1579__SBML_DOT!SBML_DOT__peg_._1370

10. CoA:apo-[acyl-carrier-protein] pantetheinephosphotransferase, EC 2.7.8.-, 2.7.8.7
   CoA + apo-ACP -> Adenosine 3-5-bisphosphate + ACP  (cytosol)

Subsystem: Pantothenate and CoA biosynthesis